One subsystem of Path2Models BMID000000140455, a genome-scale metabolic model of Intrasporangium calvum (strain ATCC 23552 / DSM 43043 / JCM 3097 / NBRC 12989 / 7 KIP): 1 reaction and 2 genes.
The model assigns no subsystems; reactions are grouped by the KEGG pathway of their KEGG reaction, so a group may be only a fragment of its pathway. Arrows are two-way because the pipeline did not curate directions.

1. Acetyl-CoA:carbon-dioxide ligase (ADP-forming), EC 6.4.1.2
   H(+) + malonyl-CoA(5-) + ADP + phosphate ⇌ acetyl-CoA(4-) + ATP + bicarbonate  (intracellular)
   Genes: Intca_3032 or Intca_1228

Subsystem: Tetracycline biosynthesis